GCF_964063385.1_Latilactobacillus_curvatus_J116_protein_gapfilled_noO2_appliedMedium (Shinzen31/models_gapfilled): Galactose metabolism
Organism: an organism or community that the file does not name
11 reactions and 18 genes.
The model file names no subsystems; reactions are grouped by the subsystem or pathway that their identifiers have in BiGG, VMH, KEGG or MetaCyc, so a group may be only a fragment of its pathway.

1. Protein-N(pai)-phosphohistidine:sugar N(pai)-phosphotransferase, EC 2.7.1.69
   Dulcose + Protein N-pros-phosphohistidine ⇌ Galactitol 1-phosphate + Protein histidine  (cytosol)
   Genes: WP_367370356.1 or WP_076786428.1 or WP_076786428.1

2. sucrose glucohydrolase, EC 3.2.1.10, 3.2.1.20, 3.2.1.48
   Sucrose + H2O → D-Fructose + D-Glucose  (cytosol)
   Genes: WP_367370546.1

3. N-Acetyl-D-galactosamine 6-phosphate amidohydrolase, EC 3.5.1.25
   N-Acetyl-D-galactosamine 6-phosphate + H2O ⇌ D-Galactosamine 6-phosphate + Acetate  (cytosol)
   Genes: WP_035187159.1

4. ATP:D-galactose 1-phosphotransferase, EC 2.7.1.6
   Galactose + ATP → ADP + H+ + D-Galactose 1-phosphate  (cytosol)
   Genes: WP_039099501.1

5. UTP:alpha-D-galactose-1-phosphate uridylyltransferase, EC 2.7.7.10
   D-Galactose 1-phosphate + UTP → UDP-galactose + PPi  (cytosol)
   Genes: WP_367370320.1

6. UDPglucose:alpha-D-galactose-1-phosphate uridylyltransferase, EC 2.7.7.12
   UDP-glucose + D-Galactose 1-phosphate ⇌ UDP-galactose + Glucose-1-phosphate  (cytosol)
   Genes: WP_367370320.1

7. UDPglucose 4-epimerase, EC 5.1.3.2
   UDP-glucose ⇌ UDP-galactose  (cytosol)
   Genes: WP_254676953.1 or WP_076787211.1 or WP_141265943.1

8. Lactose 6-phosphate 6-phosphogalactohydrolase, EC 3.2.1.85
   H2O + Lactose-6-phosphate → beta-D-Glucose + 6-Phospho-D-galactose  (cytosol)
   Genes: WP_004270276.1

9. D-Galactose 6-phosphate ketol-isomerase, EC 5.3.1.26
   6-Phospho-D-galactose ⇌ D-Tagatose 6-phosphate  (cytosol)
   Genes: WP_003104037.1 or WP_004270981.1 or WP_116843410.1 or WP_004270974.1

10. ATP:D-tagatose-6-phosphate 1-phosphotransferase, EC 2.7.1.11, 2.7.1.144, 2.7.1.56
   D-Tagatose 6-phosphate + ATP → D-Tagatose 1,6-biphosphate + ADP + H+  (cytosol)
   Genes: WP_004270386.1 or WP_003106741.1

11. D-tagatose 1,6-bisphosphate D-glyceraldehyde-3-phosphate-lyase (glycerone-phosphate-forming), EC 4.1.2.40
   D-Tagatose 1,6-biphosphate ⇌ Glycerone-phosphate + Glyceraldehyde3-phosphate  (cytosol)
   Genes: WP_116843411.1 or WP_004270978.1